Cardiolipin Biosynthesis CL(14:0/18:1(9Z)/18:3(6Z,9Z,12Z)/18:3(9Z,12Z,15Z)) (SMP0083100, PW084118)

Organism: Caenorhabditis elegans
Category: Metabolite Pathway / Metabolic

Reactions
1. NADH + Dihydroxyacetone phosphate + Hydrogen Ion => NAD + Glycerol 3-phosphate; catalyst: Glycerol-3-phosphate dehydrogenase [NAD(+)], cytoplasmic (gpdh-2)
2. Tetradecanoyl-CoA + Glycerol 3-phosphate => Coenzyme A + LPA(14:0/0:0); catalyst: Probable glycerol-3-phosphate acyltransferase, mitochondrial (acl-6)
3. Oleoyl-CoA + LPA(14:0/0:0) => Coenzyme A + PA(14:0/18:1(9Z)); catalyst: Putative 1-acyl-sn-glycerol-3-phosphate acyltransferase acl-1 (acl-1)
4. Transport: PA(14:0/18:1(9Z)) [Mitochondrial Outer Membrane] => PA(14:0/18:1(9Z)) [Mitochondrial Inner Membrane]
5. Cytidine triphosphate + PA(14:0/18:1(9Z)) => CDP-DG(14:0/18:1(9Z)) + Pyrophosphate; catalyst: Phosphatidate cytidylyltransferase (cdgs-1); EC 2.7.7.41
6. CDP-DG(14:0/18:1(9Z)) + Glycerol 3-phosphate => Cytidine monophosphate + PGP(14:0/18:1(9Z)); catalyst: CDP-diacylglycerol--glycerol-3-phosphate 3-phosphatidyltransferase (pgs-1); EC 2.7.8.5
7. Water + PGP(14:0/18:1(9Z)) => PG(14:0/18:1(9Z)) + Phosphate; catalyst: Uncharacterized protein (F13D11.3)
8. PG(14:0/18:1(9Z)) + CDP-DG(18:3(6Z,9Z,12Z)/18:3(9Z,12Z,15Z)) => Cytidine monophosphate + CL(14:0/18:1(9Z)/18:3(6Z,9Z,12Z)/18:3(9Z,12Z,15Z)); catalyst: Probable cardiolipin synthase (CMP-forming) (crls-1)

Linked pathways
Glycolysis via Dihydroxyacetone phosphate

Proteins
Probable glycerol-3-phosphate dehydrogenase 2 (gpdh-2, P34517); Probable cardiolipin synthase (CMP-forming) (crls-1, O01916); Uncharacterized protein (F13D11.3, Q19388); CDP-diacylglycerol--glycerol-3-phosphate 3-phosphatidyltransferase (pgs-1, Q9BL79); Phosphatidate cytidylyltransferase (cdgs-1, P53439); Putative 1-acyl-sn-glycerol-3-phosphate acyltransferase acl-1 (acl-1, Q93841); Probable glycerol-3-phosphate acyltransferase, mitochondrial (acl-6, Q22949)

Metabolites
CDP-DG(14:0/18:1(9Z)); CDP-DG(18:3(6Z,9Z,12Z)/18:3(9Z,12Z,15Z)); CL(14:0/18:1(9Z)/18:3(6Z,9Z,12Z)/18:3(9Z,12Z,15Z)); Coenzyme A; Cytidine monophosphate; Cytidine triphosphate; Dihydroxyacetone phosphate; Glycerol 3-phosphate; Hydrogen Ion; LPA(14:0/0:0); NAD; NADH; Oleoyl-CoA; PA(14:0/18:1(9Z)); PG(14:0/18:1(9Z)); PGP(14:0/18:1(9Z)); Phosphate; Pyrophosphate; Tetradecanoyl-CoA; Water

Description
Cardiolipin (CL) is an important component of the inner mitochondrial membrane where it constitutes about 20% of the total lipid composition. It is essential for the optimal function of numerous enzymes that are involved in mitochondrial energy metabolism (Wikipedia). Cardiolipin biosynthesis occurs mainly in the mitochondria, but there also exists an alternative synthesis route for CDP-diacylglycerol that takes place in the endoplasmic reticulum. This second route may supplement this pathway. All membrane-localized enzymes are coloured dark green in the image. First, dihydroxyacetone phosphate (or glycerone phosphate) from glycolysis is used by the cytosolic enzyme glycerol-3-phosphate dehydrogenase [NAD(+)] to synthesize sn-glycerol 3-phosphate. Second, the mitochondrial outer membrane enzyme glycerol-3-phosphate acyltransferase esterifies an acyl-group to the sn-1 position of sn-glycerol 3-phosphate to form 1-acyl-sn-glycerol 3-phosphate (lysophosphatidic acid or LPA). Third, the enzyme 1-acyl-sn-glycerol-3-phosphate acyltransferase converts LPA into phosphatidic acid (PA or 1,2-diacyl-sn-glycerol 3-phosphate) by esterifying an acyl-group to the sn-2 position of the glycerol backbone. PA is then transferred to the inner mitochondrial membrane to continue cardiolipin synthesis. Fourth, magnesium-dependent phosphatidate cytidylyltransferase catalyzes the conversion of PA into CDP-diacylglycerol. Fifth, CDP-diacylglycerol--glycerol-3-phosphate 3-phosphatidyltransferase synthesizes phosphatidylglycerophosphate (PGP). Sixth, phosphatidylglycerophosphatase and protein-tyrosine phosphatase dephosphorylates PGP to form phosphatidylglycerol (PG). Last, cardiolipin synthase catalyzes the synthesis of cardiolipin by transferring a phosphatidyl group from a second CDP-diacylglycerol to PG.

References
PMID 22409430, PMID 28978773, PMID 26121959, PMID 7906398, PMID 9851916, PMID 24449268